GCF_020709235.1 (pascalaldo/bigg_models_data): Lipid Metabolism
Organism: an organism or community that the file does not name
3 reactions and 3 genes.
The model file names no subsystems; reactions are grouped by the subsystem or pathway that their identifiers have in BiGG, VMH, KEGG or MetaCyc, so a group may be only a fragment of its pathway.

1. Glycerate kinase (GLYCK_1)
   ATP + (R)-Glycerate → 3-Phospho-D-glycerate + ADP + H+  (cytosol)
   Genes: CLOINNGCF_020709235_14690

2. Glycerol kinase (reversible) (GLYK1)
   ATP + Glycerol → ADP + Glycerol 3-phosphate + H+  (cytosol)
   Genes: CLOINNGCF_020709235_04490

3. NAD diphosphatase, peroxisomal (NADDPp_1)
   H2O + NAD+ ⇌ AMP + NMN + 2 H+  (cytosol)
   Genes: CLOINNGCF_020709235_08970

Genes: CLOINNGCF_020709235_14690, CLOINNGCF_020709235_04490, CLOINNGCF_020709235_08970